One subsystem of humanGEM (SysBioChalmers/EnzymeConstrained_humanModels), a genome-scale metabolic model of Homo sapiens: 21 reactions and 41 genes.

1. HMR_0001, EC 3.1.1.34, 3.1.1.23
   chylomicron => chylomicron remnant + 77243 TAG-chylomicron pool  (extracellular)
   Genes: MGLL or ABHD12 or SDC1 or HSPG2 or ABHD6 or LPL or GPIHBP1
   Evidence: PMID 3942763, 1279089, 5057882, 8728311, 16200213

2. Lipoprotein Lipase, EC 3.1.1.34
   H2O + TAG-chylomicron pool => 1,2-diacylglycerol-chylomicron pool + fatty acid-chylomicron pool  (extracellular)
   Genes: LPL

3. Triacylglycerol Lipase, EC 3.1.1.3
   1,2-diacylglycerol-chylomicron pool + H2O => 1-acylglycerol-chylomicron pool + fatty acid-chylomicron pool  (extracellular)
   Genes: PNPLA4 or LIPE or PNPLA3 or LIPG or AADAC or DAGLA or DAGLB or LIPC or CEL or PNLIP or PNPLA2 or LIPF or PNLIPRP1 or PNLIPRP3 or PNLIPRP2

4. HMR_0005, EC 3.1.1.23
   1-acylglycerol-chylomicron pool + H2O => fatty acid-LD-TG1 pool + glycerol  (cytosol)
   Genes: MGLL or ABHD12 or ABHD6

5. HMR_0449, EC 1.1.5.3
   FAD + sn-glycerol-3-phosphate => DHAP + FADH2  (mitochondria)
   Genes: GPD2
   Evidence: PMID 7821823, 8687421, 8163052

6. HMR_0668, EC 3.1.1.3
   1,2-diacylglycerol-LD-PI pool + H2O => 1-acylglycerol-LD-PI pool + fatty acid-LD-PI pool  (cytosol)
   Genes: PNPLA4 or LIPE or PNPLA3 or LIPG or AADAC or DAGLA or DAGLB or LIPC or CEL or PNLIP or PNPLA2 or LIPF or PNLIPRP1 or PNLIPRP3 or PNLIPRP2
   Evidence: PMID 11812220, 15224187

7. HMR_0683, EC 3.1.1.23
   1-acylglycerol-LD-PI pool + H2O => fatty acid-LD-PI pool + glycerol  (cytosol)
   Genes: MGLL or ABHD12 or ABHD6
   Evidence: PMID 15272052, 8526865, 889853, 9341166

8. HMR_0669, EC 3.1.1.3
   1,2-diacylglycerol-LD-PC pool + H2O => 1-acylglycerol-LD-PC pool + fatty acid-LD-PC pool  (cytosol)
   Genes: PNPLA4 or LIPE or PNPLA3 or LIPG or AADAC or DAGLA or DAGLB or LIPC or CEL or PNLIP or PNPLA2 or LIPF or PNLIPRP1 or PNLIPRP3 or PNLIPRP2
   Evidence: PMID 11812220, 15224187

9. HMR_0680, EC 3.1.1.23
   1-acylglycerol-LD-PC pool + H2O => fatty acid-LD-PC pool + glycerol  (cytosol)
   Genes: MGLL or ABHD12 or ABHD6
   Evidence: PMID 15272052, 8526865, 889853, 9341166

10. HMR_0670, EC 3.1.1.3
   1,2-diacylglycerol-LD-PE pool + H2O => 1-acylglycerol-LD-PE pool + fatty acid-LD-PE pool  (cytosol)
   Genes: PNPLA4 or LIPE or PNPLA3 or LIPG or AADAC or DAGLA or DAGLB or LIPC or CEL or PNLIP or PNPLA2 or LIPF or PNLIPRP1 or PNLIPRP3 or PNLIPRP2
   Evidence: PMID 11812220, 15224187

11. HMR_0681, EC 3.1.1.23
   1-acylglycerol-LD-PE pool + H2O => fatty acid-LD-PE pool + glycerol  (cytosol)
   Genes: MGLL or ABHD12 or ABHD6
   Evidence: PMID 15272052, 8526865, 889853, 9341166

12. HMR_0671, EC 3.1.1.3
   1,2-diacylglycerol-LD-PS pool + H2O => 1-acylglycerol-LD-PS pool + fatty acid-LD-PS pool  (cytosol)
   Genes: PNPLA4 or LIPE or PNPLA3 or LIPG or AADAC or DAGLA or DAGLB or LIPC or CEL or PNLIP or PNPLA2 or LIPF or PNLIPRP1 or PNLIPRP3 or PNLIPRP2
   Evidence: PMID 11812220, 15224187

13. HMR_0682, EC 3.1.1.23
   1-acylglycerol-LD-PS pool + H2O => fatty acid-LD-PS pool + glycerol  (cytosol)
   Genes: MGLL or ABHD12 or ABHD6
   Evidence: PMID 15272052, 8526865, 889853, 9341166

14. Triacylglycerol Lipase, EC 3.1.1.3
   1,2-diacylglycerol-LD-SM pool + H2O => 1-acylglycerol-LD-SM pool + fatty acid-LD-SM pool  (cytosol)
   Genes: PNPLA4 or LIPE or PNPLA3 or LIPG or AADAC or DAGLA or DAGLB or LIPC or CEL or PNLIP or PNPLA2 or LIPF or PNLIPRP1 or PNLIPRP3 or PNLIPRP2
   Evidence: PMID 11812220, 15224187

15. HMR_0684, EC 3.1.1.23
   1-acylglycerol-LD-SM pool + H2O => fatty acid-LD-SM pool + glycerol  (cytosol)
   Genes: MGLL or ABHD12 or ABHD6
   Evidence: PMID 15272052, 8526865, 889853, 9341166

16. HMR_7588, EC 2.3.1.42
   acyl-CoA-LD-TG2 pool + DHAP => acylglycerone-phosphate + CoA  (cytosol)
   Genes: GNPAT

17. HMR_0604, EC 2.7.1.107
   1,2-diacylglycerol-LD-TAG pool + ATP => ADP + H+ + phosphatidate-LD-TAG pool  (cytosol)
   Genes: DGKG or DGKA or DGKD or DGKH or DGKB or DGKQ or DGKZ or DGKE or DGKI or DGKK or ENSG00000280873

18. HMR_0605, EC 2.3.1.20, 2.3.1.22
   1,2-diacylglycerol-LD-TAG pool + acyl-CoA-LD-TG3 pool => CoA + TAG-LD pool  (cytosol)
   Genes: DGAT2 or MOGAT3 or MOGAT1 or MOGAT2 or DGAT1 or ENSG00000285482
   Evidence: PMID 9789033

19. HMR_0665, EC 3.1.1.3
   H2O + TAG-LD pool => 1,2-diacylglycerol-LD-TAG pool + fatty acid-LD-TG3 pool  (cytosol)
   Genes: PNPLA4 or LIPE or PNPLA3 or LIPG or AADAC or DAGLA or DAGLB or LIPC or CEL or PNLIP or PNPLA2 or LIPF or PNLIPRP1 or PNLIPRP3 or PNLIPRP2
   Evidence: PMID 11812220, 15224187

20. HMR_0667, EC 3.1.1.3
   1,2-diacylglycerol-LD-TAG pool + H2O => 1-acylglycerol-LD-TG1 pool + fatty acid-LD-TG2 pool  (cytosol)
   Genes: PNPLA4 or LIPE or PNPLA3 or LIPG or AADAC or DAGLA or DAGLB or LIPC or CEL or PNLIP or PNPLA2 or LIPF or PNLIPRP1 or PNLIPRP3 or PNLIPRP2
   Evidence: PMID 11812220, 15224187

21. HMR_0679, EC 3.1.1.23
   1-acylglycerol-LD-TG1 pool + H2O => fatty acid-LD-TG1 pool + glycerol  (cytosol)
   Genes: MGLL or ABHD12 or ABHD6
   Evidence: PMID 15272052, 8526865, 889853, 9341166

Subsystem: Acylglycerides metabolism